A KEGG organism pathway
Organism: Enterobacter sp. AN-K1 (Prokaryotes > Bacteria > Enterobacteria > Enterobacter)
Projected from a reference pathway through KEGG orthologs, so not all of it need apply to this organism.

Genes:
  ligA (LOC22_03915): NAD-dependent DNA ligase LigA [K01972; EC 6.5.1.2]
  ligB (LOC22_11395): NAD-dependent DNA ligase LigB [K01972; EC 6.5.1.2]
  polA (LOC22_10490): DNA polymerase I [K02335; EC 2.7.7.7]
  uvrD (LOC22_11785): DNA helicase II [K03657; EC 5.6.2.4]
  uvrA (LOC22_12425): excinuclease ABC subunit A [K03701]
  uvrB (LOC22_17410): excinuclease ABC subunit B [K03702]
  uvrC (LOC22_01970): excinuclease ABC subunit C [K03703]
  mfd (LOC22_19085): transcription-repair coupling factor [K03723; EC 5.6.2.4]

The pathway described above: Nucleotide excision repair - Enterobacter sp. AN-K1
KEGG pathway enk03420
Class: Genetic Information Processing > Replication and repair
